blankName (saracardoso/Metabolic_Models): Transport reactions (part 11 of 20)
Organism: Homo sapiens
4034 reactions and 586 genes.

- dehydroascorbic acid [cytosol] <-> dehydroascorbic acid [extracellular]. MAR08846, encoded by SLC2A3 or SLC2A1 or SLC2A4.
- 3,5,3-triiodothyronine-4-sulfate [cytosol] -> 3,5,3-triiodothyronine-4-sulfate [extracellular]. MAR08849, no gene assigned. Closed in the default model.
- ATP [cytosol] + H2O [cytosol] + testosterone glucuronide [cytosol] -> ADP [cytosol] + H+ [cytosol] + Pi [cytosol] + testosterone glucuronide [extracellular]. MAR08850, encoded by ABCC1.
- testosterone [cytosol] <-> testosterone [extracellular]. MAR08852, no gene assigned.
- 3 Na+ [extracellular] + thiosulfate [extracellular] -> 3 Na+ [cytosol] + thiosulfate [cytosol]. MAR08853, encoded by SLC13A1. Closed in the default model.
- thromboxane A2 [cytosol] <-> thromboxane A2 [extracellular]. MAR08854, no gene assigned.
- 12-hydroxydodecanoic acid [cytosol] -> 12-hydroxydodecanoic acid [extracellular]. MAR08863, no gene assigned. Closed in the default model.
- 14-hydroxytetradecanoic acid [cytosol] -> 14-hydroxytetradecanoic acid [extracellular]. MAR08864, no gene assigned. Closed in the default model.
- 16-hydroxyhexadecanoic acid [cytosol] -> 16-hydroxyhexadecanoic acid [extracellular]. MAR08865, no gene assigned. Closed in the default model.
- 19-hydroxytestosterone [cytosol] -> 19-hydroxytestosterone [extracellular]. MAR08866, no gene assigned. Closed in the default model.
- aflatoxin B1-exo-8,9-epoxide [cytosol] -> aflatoxin B1-exo-8,9-epoxide [extracellular]. MAR08869, no gene assigned. Closed in the default model.
- estradiol-17beta [cytosol] <-> estradiol-17beta [extracellular]. MAR08870, no gene assigned.
- IV3NeuAc,III3Fuc-nLc4Cer [cytosol] -> IV3NeuAc,III3Fuc-nLc4Cer [extracellular]. MAR08873, no gene assigned. Closed in the default model.
- globoside [cytosol] <-> globoside [extracellular]. MAR08878, no gene assigned.
- GD1beta [cytosol] <-> GD1beta [extracellular]. MAR08881, no gene assigned.
- GD1c [cytosol] -> GD1c [extracellular]. MAR08883, no gene assigned. Closed in the default model.
- betaine [extracellular] + 2 Na+ [extracellular] -> betaine [cytosol] + 2 Na+ [cytosol]. MAR08889, encoded by SLC6A12. Closed in the default model.
- ATP [cytosol] + H2O [cytosol] + K+ [extracellular] -> ADP [cytosol] + H+ [cytosol] + K+ [cytosol] + Pi [cytosol]. MAR08892 (EC 3.6.3.10), encoded by (ATP4A and ATP4B) or (ATP12A and ATP4B). Closed in the default model.
- glycerate [cytosol] -> glycerate [extracellular]. MAR08893, no gene assigned.
- GP1calpha [cytosol] <-> GP1calpha [extracellular]. MAR08896, no gene assigned.
- GP1c [cytosol] -> GP1c [extracellular]. MAR08898, no gene assigned. Closed in the default model.
- GQ1balpha [cytosol] <-> GQ1balpha [extracellular]. MAR08899, no gene assigned.
- GQ1b [cytosol] -> GQ1b [extracellular]. MAR08901, no gene assigned. Closed in the default model.
- GT1a [cytosol] <-> GT1a [extracellular]. MAR08903, no gene assigned.
- 4-hydroxy-17beta-estradiol [cytosol] -> 4-hydroxy-17beta-estradiol [extracellular]. MAR08905, no gene assigned. Closed in the default model.
- 4-hydroxyphenylacetate [cytosol] <-> 4-hydroxyphenylacetate [extracellular]. MAR08907, no gene assigned.
- lactose [Golgi apparatus] -> lactose [cytosol]. MAR08913, no gene assigned. Closed in the default model.
- lactose [cytosol] -> lactose [lysosome]. MAR08763, no gene assigned. Closed in the default model.
- Na+ [extracellular] + NH3 [cytosol] -> Na+ [cytosol] + NH3 [extracellular]. MAR08925, encoded by SLC9A3 or SLC9A1 or SLC9A2. Closed in the default model.
- (1R,2S)-naphthalene 1,2-oxide [cytosol] -> (1R,2S)-naphthalene 1,2-oxide [extracellular]. MAR08927, no gene assigned. Closed in the default model.
- progesterone [cytosol] <-> progesterone [extracellular]. MAR08931, no gene assigned.
- XTP [cytosol] <-> XTP [extracellular]. MAR09173, no gene assigned.
- itaconate [cytosol] -> itaconate [extracellular]. MAR09175, no gene assigned. Closed in the default model.
- estriol [cytosol] <-> estriol [extracellular]. MAR09176, no gene assigned.
- D-arginine [cytosol] <-> D-arginine [extracellular]. MAR09182, no gene assigned.
- ADP-glucose [cytosol] <-> ADP-glucose [extracellular]. MAR09183, no gene assigned.
- ADP-mannose [cytosol] <-> ADP-mannose [extracellular]. MAR09184, no gene assigned.
- D-ribulose [cytosol] <-> D-ribulose [extracellular]. MAR09185, no gene assigned.
- glucose-1,6-bisphosphate [cytosol] <-> glucose-1,6-bisphosphate [extracellular]. MAR09187, no gene assigned.
- hyodeoxycholate [cytosol] -> hyodeoxycholate [extracellular]. MAR09188, no gene assigned. Closed in the default model.
- glycodeoxycholate [cytosol] -> glycodeoxycholate [extracellular]. MAR09189, no gene assigned. Closed in the default model.
- agmatine [cytosol] -> agmatine [extracellular]. MAR09193, encoded by SLC22A2. Closed in the default model.
- lipoic acid [extracellular] + 2 Na+ [extracellular] -> lipoic acid [cytosol] + 2 Na+ [cytosol]. MAR09608, encoded by SLC5A6.
- Na+ [extracellular] + succinate [extracellular] -> Na+ [cytosol] + succinate [cytosol]. MAR09610, encoded by SLC13A2. Closed in the default model.
- L-iduronic acid [cytosol] -> L-iduronic acid [extracellular]. MAR09636, no gene assigned.
- 4-aminobutanal [cytosol] <-> 4-aminobutanal [extracellular]. MAR09638, no gene assigned.
- alloxan [cytosol] -> alloxan [extracellular]. MAR09639, no gene assigned. Closed in the default model.
- sphingosine [cytosol] <-> sphingosine [extracellular]. MAR09641, no gene assigned.
- ADP-ribose-2-phosphate [cytosol] -> ADP-ribose-2-phosphate [extracellular]. MAR09642, no gene assigned. Closed in the default model.
- G00040 [cytosol] <-> G00040 [extracellular]. MAR09643, no gene assigned.
- G00079 [cytosol] <-> G00079 [extracellular]. MAR09644, no gene assigned.
- G00082 [cytosol] -> G00082 [extracellular]. MAR09645, no gene assigned. Closed in the default model.
- V3(NeuAc)2-Gb5Cer [cytosol] <-> V3(NeuAc)2-Gb5Cer [extracellular]. MAR09647, no gene assigned.
- G00086 [cytosol] -> G00086 [extracellular]. MAR09651, no gene assigned. Closed in the default model.
- homovanillate [cytosol] -> homovanillate [extracellular]. MAR09652, no gene assigned. Closed in the default model.
- 4-hydroxyretinoic acid [cytosol] -> 4-hydroxyretinoic acid [extracellular]. MAR09656, no gene assigned. Closed in the default model.
- 3-deoxy-D-glycero-D-galacto-2-nonulosonic acid [cytosol] <-> 3-deoxy-D-glycero-D-galacto-2-nonulosonic acid [extracellular]. MAR09657, no gene assigned.
- eumelanin [cytosol] -> eumelanin [extracellular]. MAR09659, no gene assigned. Closed in the default model.
- dolichol [cytosol] -> dolichol [extracellular]. MAR09720, no gene assigned.
- glycogen [cytosol] <-> glycogen [extracellular]. MAR09728, no gene assigned.
- D-glucitol [cytosol] <-> D-glucitol [extracellular]. MAR04312, encoded by ARCN1 or COPE or COPA or COPB1 or COPG2 or COPG1 or COPB2.
- creatine-phosphate [mitochondria] -> creatine-phosphate [cytosol]. MAR08430, no gene assigned.
- creatine-phosphate [cytosol] <-> creatine-phosphate [extracellular]. Transport of Creatine Phosphate, Extracellular (Assumed Diffusion), no gene assigned.
- (S)-3-sulfolactate [mitochondria] -> (S)-3-sulfolactate [cytosol]. MAR08070, no gene assigned.
- (S)-3-sulfolactate [cytosol] -> (S)-3-sulfolactate [extracellular]. MAR08071, no gene assigned.
- SAM [cytosol] -> SAM [mitochondria]. MAR09015, encoded by SLC25A26. PMID 14674884.
- CDP [cytosol] -> CDP [mitochondria]. MAR09019, no gene assigned.
- pentanoyl-CoA [cytosol] <-> pentanoyl-CoA [mitochondria]. MAR00166, no gene assigned.
- heptanoyl-CoA [cytosol] -> heptanoyl-CoA [mitochondria]. MAR00172, no gene assigned. Closed in the default model.
- octanoyl-CoA [cytosol] -> octanoyl-CoA [mitochondria]. MAR00175, no gene assigned. Closed in the default model.
- nonanoyl-CoA [cytosol] -> nonanoyl-CoA [mitochondria]. MAR00178, no gene assigned. Closed in the default model.
- decanoyl-CoA [cytosol] <-> decanoyl-CoA [mitochondria]. MAR00182, no gene assigned.
- undecanoyl-CoA [cytosol] -> undecanoyl-CoA [mitochondria]. MAR00185, no gene assigned. Closed in the default model.
- acyl-CoA pool [cytosol] -> acyl-CoA pool [mitochondria]. MAR00578, no gene assigned. PMID 1550861.
- CL pool [cytosol] <-> CL pool [mitochondria]. MAR00587, no gene assigned.
- 5(S)-HPETE [cytosol] <-> 5(S)-HPETE [mitochondria]. MAR00962, no gene assigned.
- 5-oxo-6-trans-LTB4 [cytosol] <-> 5-oxo-6-trans-LTB4 [mitochondria]. MAR01145, no gene assigned.
- 3-oxo-10(R)-hydroxy-octadeca-(6E,8E,12Z)-trienoate [cytosol] <-> 3-oxo-10(R)-hydroxy-octadeca-(6E,8E,12Z)-trienoate [mitochondria]. MAR01173, no gene assigned.
- 5-oxo-(6E)-12-epi-LTB4 [cytosol] <-> 5-oxo-(6E)-12-epi-LTB4 [mitochondria]. MAR01187, no gene assigned.
- 3-oxo-10(S)-hydroxy-octadeca-(6E,8E,12Z)-trienoate [cytosol] <-> 3-oxo-10(S)-hydroxy-octadeca-(6E,8E,12Z)-trienoate [mitochondria]. MAR01215, no gene assigned.
- 20-COOH-10,11-dihydro-LTB4 [cytosol] <-> 20-COOH-10,11-dihydro-LTB4 [mitochondria]. MAR01243, no gene assigned.
- 10,11-dihydro-LTB4-CoA [cytosol] -> 10,11-dihydro-LTB4-CoA [mitochondria]. MAR01267, no gene assigned. Closed in the default model.
- 10,11-dihydro-12-epi-LTB4 [cytosol] -> 10,11-dihydro-12-epi-LTB4 [mitochondria]. MAR01284, no gene assigned. Closed in the default model.
- HMG-CoA [cytosol] <-> HMG-CoA [mitochondria]. MAR01572, no gene assigned.
- 5beta-cholestan-3alpha,7alpha,12alpha-triol [cytosol] -> 5beta-cholestan-3alpha,7alpha,12alpha-triol [mitochondria]. MAR01602, no gene assigned. PMID 12543708. Closed in the default model.
- cholesterol-STAR [cytosol] -> cholesterol-STAR [mitochondria]. MAR01925, no gene assigned. Closed in the default model.
- isocaproic-aldehyde [mitochondria] -> isocaproic-aldehyde [cytosol]. MAR01930, no gene assigned.
- isocaproic-aldehyde [cytosol] <-> isocaproic-aldehyde [extracellular]. MAR08100, no gene assigned.
- pregnenolone [cytosol] <-> pregnenolone [mitochondria]. MAR01936, no gene assigned.
- 11-deoxycortisol [cytosol] -> 11-deoxycortisol [mitochondria]. MAR01994, no gene assigned. PMID 15583024. Closed in the default model.
- cortisol [cytosol] <-> cortisol [mitochondria]. MAR01997, no gene assigned.
- 11-deoxycorticosterone [cytosol] -> 11-deoxycorticosterone [mitochondria]. MAR02008, no gene assigned. PMID 15583024.
- aldosterone [mitochondria] -> aldosterone [cytosol]. MAR02012, no gene assigned.
- aldosterone [cytosol] <-> aldosterone [extracellular]. MAR02013, no gene assigned.
- estrone-2,3-quinone [cytosol] <-> estrone-2,3-quinone [mitochondria]. MAR02065, no gene assigned.
- estrone-3,4-quinone [cytosol] <-> estrone-3,4-quinone [mitochondria]. MAR02080, no gene assigned.
- 17beta-estradiol-3,4-quinone [cytosol] + H+ [inner mitochondria] -> 17beta-estradiol-3,4-quinone [mitochondria] + H+ [mitochondria]. MAR02094, no gene assigned.
- 17beta-estradiol-2,3-quinone [cytosol] <-> 17beta-estradiol-2,3-quinone [mitochondria]. MAR02105, no gene assigned.
- 2-methyl-3-oxopropanoate [cytosol] <-> 2-methyl-3-oxopropanoate [mitochondria]. MAR03762, no gene assigned.
- methylmalonate [cytosol] <-> methylmalonate [mitochondria]. MAR03789, no gene assigned.
- L-glutamate 5-semialdehyde [cytosol] <-> L-glutamate 5-semialdehyde [mitochondria]. MAR03818, no gene assigned.
- H2O2 [cytosol] -> H2O2 [mitochondria]. MAR03946, no gene assigned. Closed in the default model.
- aminoacetone [mitochondria] -> aminoacetone [cytosol]. MAR03954, no gene assigned.
- aminoacetone [extracellular] <-> aminoacetone [cytosol]. Assumed Passive Diffusion into Extracellular Space, no gene assigned.
- thiamin-PP [cytosol] + H+ [inner mitochondria] -> H+ [mitochondria] + thiamin-PP [mitochondria]. MAR04205, no gene assigned. Closed in the default model.
- nicotinamide D-ribonucleotide [cytosol] -> nicotinamide D-ribonucleotide [mitochondria]. MAR04266, no gene assigned. Closed in the default model.
- phenylacetaldehyde [cytosol] + H+ [inner mitochondria] -> H+ [mitochondria] + phenylacetaldehyde [mitochondria]. MAR04684, no gene assigned. Closed in the default model.
- pantetheine [cytosol] -> pantetheine [mitochondria]. MAR04720, no gene assigned. Closed in the default model.
- N-pantothenoylcysteine [cytosol] <-> N-pantothenoylcysteine [mitochondria]. MAR04729, no gene assigned.
- protoporphyrinogen IX [cytosol] -> protoporphyrinogen IX [mitochondria]. MAR04754, encoded by ABCB6.
- protoporphyrin [cytosol] -> protoporphyrin [mitochondria]. MAR04756, encoded by ABCB6. Closed in the default model.
- heme [cytosol] -> heme [mitochondria]. MAR04760, encoded by ABCB6. PMID 17785948. Closed in the default model.
- GDP [cytosol] + GTP [mitochondria] -> GDP [mitochondria] + GTP [cytosol]. MAR04843, encoded by ALDH3A1 or ALDH3B2 or ALDH1A3. PMID 11078702. Closed in the default model.
- dUMP [mitochondria] -> dUMP [cytosol]. MAR04850, no gene assigned. PMID 12657464, 14519855, 16194150. Closed in the default model.
- dUMP [cytosol] <-> dUMP [nucleus]. MAR07859, no gene assigned.
- malonate [cytosol] + Pi [mitochondria] -> malonate [mitochondria] + Pi [cytosol]. MAR04870, encoded by SLC25A10. PMID 14598172, 10585886, 4424886, 4441366, 5099217, 8329439. Closed in the default model.
- malonate [cytosol] + sulfate [mitochondria] -> malonate [mitochondria] + sulfate [cytosol]. MAR04871, encoded by SLC25A10. PMID 14598172, 10585886, 4424886, 4441366, 5099217, 8329439. Closed in the default model.
- malonate [cytosol] + sulfite [mitochondria] -> malonate [mitochondria] + sulfite [cytosol]. MAR04872, encoded by SLC25A10. PMID 14598172, 10585886, 4424886, 4441366, 5099217, 8329439. Closed in the default model.
- NH3 [cytosol] <-> NH3 [mitochondria]. MAR04874, no gene assigned. PMID 3888072.
- H2O [cytosol] <-> H2O [mitochondria]. MAR04888, encoded by AQP8. PMID 3888072, 4684694.
- O2 [cytosol] <-> O2 [mitochondria]. MAR04898, no gene assigned.
- ATP [cytosol] + Pi [mitochondria] -> ATP [mitochondria] + Pi [cytosol]. MAR04905, no gene assigned. PMID 8132483.
- CoA [cytosol] <-> CoA [mitochondria]. MAR04914, encoded by SLC25A16 or SLC25A42. PMID 14598172, 19429682.
- CO2 [cytosol] -> CO2 [mitochondria]. MAR04922, no gene assigned. PMID 3888072, 911815. Closed in the default model.
- urea [cytosol] <-> urea [mitochondria]. MAR04951, encoded by AQP9. PMID 10505683, 10747366, 11546670, 12571750, 12856182, 8514890, 9124577.
- thymine [cytosol] -> thymine [mitochondria]. MAR04979, no gene assigned. PMID 12838422, 168203, 3728675, 8438778, 12006583, 14747464, 16595656, 17187757, 17279066, 6778226, 7479738, 7419607, 1260500.
- dGMP [mitochondria] -> dGMP [cytosol]. MAR04998, no gene assigned. Closed in the default model.
- dihydrothymine [mitochondria] -> dihydrothymine [cytosol]. MAR05014, no gene assigned. PMID 1260500.
- dihydrothymine [cytosol] + Na+ [cytosol] -> Na+ [extracellular] + dihydrothymine [extracellular]. Transport of 5, 6-Dihydrothymine, Sodium Symport (EC 3.1.1.4), no gene assigned. Closed in the default model.
- dihydrothymine [cytosol] <-> dihydrothymine [extracellular]. Transport of 5, 6-Dihydrothymine, Diffusion (EC 3.1.1.4), no gene assigned.
- NH4+ [cytosol] -> NH4+ [mitochondria]. MAR05022, encoded by RHAG or RHBG or RHCG. Closed in the default model.
- guanosine [mitochondria] -> guanosine [cytosol]. MAR05036, encoded by SLC29A1. PMID 12838422, 12006583, 14747464, 16595656, 17187757, 17279066, 7479738.
- guanosine [cytosol] <-> guanosine [extracellular]. MAR05037, encoded by SLC29A1 or SLC29A2. PMID 12838422, 12006583, 14747464, 16595656, 17187757, 17279066, 7479738.
- guanosine [extracellular] + Na+ [extracellular] -> guanosine [cytosol] + Na+ [cytosol]. MAR05129, encoded by SLC28A2 or SLC28A3. PMID 12856181, 10772724. Closed in the default model.
- guanosine [cytosol] <-> guanosine [lysosome]. MAR07729, encoded by SLC29A3.
- guanosine [extracellular] + 2 Na+ [extracellular] -> guanosine [cytosol] + 2 Na+ [cytosol]. MAR06360, encoded by SLC28A3. PMID 12856181. Closed in the default model.
- guanosine [extracellular] + H+ [extracellular] -> guanosine [cytosol] + H+ [cytosol]. Guanosine Transport in via Proton Symport Reversible, encoded by SLC28A3. Closed in the default model.
- Pi [cytosol] + H+ [inner mitochondria] -> H+ [mitochondria] + Pi [mitochondria]. MAR05043, encoded by SLC25A3. PMID 14598172, 18406340, 2670944, 8132483.
- mitoApo-[ACP] [cytosol] -> mitoApo-[ACP] [mitochondria]. MAR05222, no gene assigned. Closed in the default model.
- STAR [mitochondria] -> STAR [cytosol]. MAR05225, no gene assigned. Closed in the default model.
- STAR [cytosol] -> STAR [lysosome]. MAR05224, no gene assigned. Closed in the default model.
- dTMP [cytosol] -> dTMP [mitochondria]. MAR05304, no gene assigned. PMID 17124168. Closed in the default model.
- propanoyl-CoA [cytosol] -> propanoyl-CoA [mitochondria]. MAR05361, no gene assigned. Closed in the default model.
- ADP [cytosol] + ATP [mitochondria] -> ADP [mitochondria] + ATP [cytosol]. MAR06328, encoded by SLC25A5 or SLC25A4 or SLC25A6. PMID 1459, 18406340, 8132483, 14598172. Closed in the default model.
- ATP [mitochondria] + dATP [cytosol] -> ATP [cytosol] + dATP [mitochondria]. MAR06338, encoded by SLC25A19. PMID 14598172.
- ATP [mitochondria] + dGTP [cytosol] -> ATP [cytosol] + dGTP [mitochondria]. MAR06339, encoded by SLC25A19. PMID 14598172.
- ATP [mitochondria] + dUTP [cytosol] -> ATP [cytosol] + dUTP [mitochondria]. MAR06340, encoded by SLC25A19. PMID 14598172.
- ADP [mitochondria] + dATP [cytosol] -> ADP [cytosol] + dATP [mitochondria]. MAR06341, encoded by SLC25A19. PMID 14598172.
- ADP [mitochondria] + dGTP [cytosol] -> ADP [cytosol] + dGTP [mitochondria]. MAR06342, encoded by SLC25A19. PMID 14598172.
- ADP [mitochondria] + dUTP [cytosol] -> ADP [cytosol] + dUTP [mitochondria]. MAR06343, encoded by SLC25A19. PMID 14598172.
- 3-carboxy-alpha-chromanol [cytosol] <-> 3-carboxy-alpha-chromanol [mitochondria]. MAR06438, no gene assigned.
- gamma-carboxyethyl-hydroxychroman [mitochondria] -> gamma-carboxyethyl-hydroxychroman [cytosol]. MAR06454, no gene assigned.
- 13-carboxy-gamma-tocopherol [cytosol] -> 13-carboxy-gamma-tocopherol [mitochondria]. MAR06469, no gene assigned.
- FAD [mitochondria] + FADH2 [cytosol] -> FAD [cytosol] + FADH2 [mitochondria]. MAR06513, no gene assigned. Closed in the default model.
- hydrogen-cyanide [cytosol] <-> hydrogen-cyanide [mitochondria]. MAR06517, no gene assigned.
- 4-hydroxybenzoate [cytosol] <-> 4-hydroxybenzoate [mitochondria]. MAR06890, no gene assigned.
- all-trans-decaprenyl-diphosphate [cytosol] <-> all-trans-decaprenyl-diphosphate [mitochondria]. MAR06902, no gene assigned.
- H+ [cytosol] -> H+ [mitochondria]. MAR07638, encoded by SLC25A14 or UCP1 or SLC25A27 or UCP3 or UCP2. Closed in the default model.
- glyoxalate [cytosol] <-> glyoxalate [mitochondria]. MAR07708, no gene assigned.
- succinyl-CoA [cytosol] + H+ [inner mitochondria] -> H+ [mitochondria] + succinyl-CoA [mitochondria]. MAR07757, encoded by DBI.
- SAH [cytosol] + SAM [mitochondria] <-> SAH [mitochondria] + SAM [cytosol]. MAR07769, encoded by SLC25A26. PMID 14674884.
- ATP [mitochondria] + dTTP [cytosol] -> ATP [cytosol] + dTTP [mitochondria]. MAR07833, encoded by SLC25A19.
- ADP [mitochondria] + dTTP [cytosol] -> ADP [cytosol] + dTTP [mitochondria]. MAR07834, encoded by SLC25A19.
- ADP [mitochondria] + dCTP [cytosol] -> ADP [cytosol] + dCTP [mitochondria]. MAR07845, encoded by SLC25A19.
- ATP [mitochondria] + dCTP [cytosol] -> ATP [cytosol] + dCTP [mitochondria]. MAR07846, encoded by SLC25A19.
- 10-formyl-THF-glu(5) [mitochondria] -> 10-formyl-THF-glu(5) [cytosol]. MAR07914, no gene assigned. Closed in the default model.
- 10-formyl-THF-glu(5) [cytosol] -> 10-formyl-THF-glu(5) [lysosome]. MAR07915, no gene assigned. Closed in the default model.
- 10-formyl-THF-glu(6) [mitochondria] -> 10-formyl-THF-glu(6) [cytosol]. MAR07917, no gene assigned. Closed in the default model.
- 10-formyl-THF-glu(6) [cytosol] -> 10-formyl-THF-glu(6) [lysosome]. MAR07918, no gene assigned. Closed in the default model.
- 10-formyl-THF-glu(7) [mitochondria] -> 10-formyl-THF-glu(7) [cytosol]. MAR07923, no gene assigned.
- 10-formyl-THF-glu(7) [cytosol] -> 10-formyl-THF-glu(7) [lysosome]. MAR07924, no gene assigned.
- vitamin D2 [cytosol] <-> vitamin D2 [mitochondria]. MAR07995, no gene assigned.
- 25-hydroxyvitamin D2 [cytosol] <-> 25-hydroxyvitamin D2 [mitochondria]. MAR07998, no gene assigned.
- (24R)-24,25-dihydroxycalciol [mitochondria] -> (24R)-24,25-dihydroxycalciol [cytosol]. MAR08000, no gene assigned. Closed in the default model.
- (24R)-24,25-dihydroxycalciol [cytosol] -> (24R)-24,25-dihydroxycalciol [extracellular]. MAR08007, no gene assigned. Closed in the default model.
- 24R,25-dihyoxyvitamin D2 [mitochondria] -> 24R,25-dihyoxyvitamin D2 [cytosol]. MAR08001, no gene assigned.
- 24R,25-dihyoxyvitamin D2 [cytosol] -> 24R,25-dihyoxyvitamin D2 [extracellular]. MAR08002, no gene assigned.
- calcidiol [cytosol] <-> calcidiol [mitochondria]. MAR08009, no gene assigned.
- L-3-amino-isobutanoate [mitochondria] -> L-3-amino-isobutanoate [cytosol]. MAR08089, encoded by ABAT.
- L-3-amino-isobutanoate [cytosol] -> L-3-amino-isobutanoate [extracellular]. MAR08090, no gene assigned. Closed in the default model.
- L-3-amino-isobutanoate [extracellular] + 2 Na+ [extracellular] -> L-3-amino-isobutanoate [cytosol] + 2 Na+ [cytosol]. 3-Amino-Isobutyrate Transport, Sodium Symport, no gene assigned. PMID 21501141, 15058382, 18195088. Closed in the default model.
- H+ [extracellular] + L-3-amino-isobutanoate [extracellular] <-> H+ [cytosol] + L-3-amino-isobutanoate [cytosol]. 3-Amino-Isobutyrate Transport, Proton Symport, no gene assigned. PMID 21501141, 15058382, 18195088.
- pentaglutamyl-folate(THF) [mitochondria] -> pentaglutamyl-folate(THF) [cytosol]. MAR08120, no gene assigned. Closed in the default model.
- pentaglutamyl-folate(THF) [cytosol] -> pentaglutamyl-folate(THF) [lysosome]. MAR08119, no gene assigned. Closed in the default model.
- hexaglutamyl-folate(DHF) [mitochondria] -> hexaglutamyl-folate(DHF) [cytosol]. MAR08122, no gene assigned. Closed in the default model.
- hexaglutamyl-folate(DHF) [cytosol] -> hexaglutamyl-folate(DHF) [lysosome]. MAR08121, no gene assigned. Closed in the default model.
- hexaglutamyl-folate(THF) [mitochondria] -> hexaglutamyl-folate(THF) [cytosol]. MAR08124, no gene assigned. Closed in the default model.
- hexaglutamyl-folate(THF) [cytosol] -> hexaglutamyl-folate(THF) [lysosome]. MAR08123, no gene assigned. Closed in the default model.
- heptaglutamyl-folate(DHF) [mitochondria] -> heptaglutamyl-folate(DHF) [cytosol]. MAR08126, no gene assigned.
- heptaglutamyl-folate(DHF) [cytosol] -> heptaglutamyl-folate(DHF) [lysosome]. MAR08125, no gene assigned.
- heptaglutamyl-folate(THF) [mitochondria] -> heptaglutamyl-folate(THF) [cytosol]. MAR08128, no gene assigned.
- heptaglutamyl-folate(THF) [cytosol] -> heptaglutamyl-folate(THF) [lysosome]. MAR08127, no gene assigned.
- acetaldehyde [cytosol] <-> acetaldehyde [mitochondria]. MAR08356, no gene assigned.
- O2- [cytosol] <-> O2- [mitochondria]. MAR08411, no gene assigned.
- lactaldehyde [cytosol] <-> lactaldehyde [mitochondria]. MAR08505, no gene assigned.
- (R)-S-lactoylglutathione [cytosol] <-> (R)-S-lactoylglutathione [mitochondria]. MAR08510, no gene assigned.
- indole-3-acetaldehyde [cytosol] <-> indole-3-acetaldehyde [mitochondria]. MAR08562, no gene assigned.
- cob(II)alamin [cytosol] -> cob(II)alamin [mitochondria]. MAR08614, encoded by MMAA.
- N-acetyl-L-aspartate [mitochondria] -> N-acetyl-L-aspartate [cytosol]. MAR08627, no gene assigned. Closed in the default model.
- 3 Na+ [cytosol] + N-acetyl-L-aspartate [cytosol] -> 3 Na+ [extracellular] + N-acetyl-L-aspartate [extracellular]. Transport of N-Acetyl-L-Aspartate, no gene assigned. PMID 15836629. Closed in the default model.
- corticosterone [cytosol] -> corticosterone [mitochondria]. MAR08680, no gene assigned. Closed in the default model.
- hydroxypyruvate [cytosol] <-> hydroxypyruvate [mitochondria]. MAR08776, no gene assigned.
- thiocyanate [mitochondria] -> thiocyanate [cytosol]. MAR08848, no gene assigned.
- thiocyanate [cytosol] <-> thiocyanate [extracellular]. MAR06514, no gene assigned.
- itaconate [cytosol] -> itaconate [mitochondria]. MAR09174, no gene assigned. Closed in the default model.
- agmatine [cytosol] -> agmatine [mitochondria]. MAR09194, no gene assigned. Closed in the default model.
- glycolate [mitochondria] <-> glycolate [cytosol]. MAR09675, no gene assigned.
- glycolate [cytosol] -> glycolate [peroxisome]. MAR07705, no gene assigned. Closed in the default model.
- glycolate [cytosol] <-> glycolate [extracellular]. Diffusion of Glycolate, no gene assigned.
- indoleacetate [mitochondria] <-> indoleacetate [cytosol]. MAR09676, no gene assigned.
- indoleacetate [cytosol] <-> indoleacetate [extracellular]. Transport of Indole-3-Acetate, no gene assigned.
- L-1-pyrroline-3-hydroxy-5-carboxylate [mitochondria] -> L-1-pyrroline-3-hydroxy-5-carboxylate [cytosol]. MAR09677, no gene assigned. Closed in the default model.
- 20-COOH-LTB4 [cytosol] <-> 20-COOH-LTB4 [peroxisome]. MAR01135, no gene assigned.
- 5-oxo-6-trans-LTB4 [cytosol] <-> 5-oxo-6-trans-LTB4 [peroxisome]. MAR01144, no gene assigned.
- 3-oxo-10(R)-hydroxy-octadeca-(6E,8E,12Z)-trienoate [cytosol] <-> 3-oxo-10(R)-hydroxy-octadeca-(6E,8E,12Z)-trienoate [peroxisome]. MAR01172, no gene assigned.
- 5-oxo-(6E)-12-epi-LTB4 [cytosol] <-> 5-oxo-(6E)-12-epi-LTB4 [peroxisome]. MAR01188, no gene assigned.
- 3-oxo-10(S)-hydroxy-octadeca-(6E,8E,12Z)-trienoate [cytosol] <-> 3-oxo-10(S)-hydroxy-octadeca-(6E,8E,12Z)-trienoate [peroxisome]. MAR01214, no gene assigned.
- 20-COOH-10,11-dihydro-LTB4 [cytosol] -> 20-COOH-10,11-dihydro-LTB4 [peroxisome]. MAR01242, no gene assigned. Closed in the default model.
- 10,11-dihydro-LTB4-CoA [cytosol] -> 10,11-dihydro-LTB4-CoA [peroxisome]. MAR01268, no gene assigned. Closed in the default model.
- 10,11-dihydro-12-epi-LTB4 [cytosol] -> 10,11-dihydro-12-epi-LTB4 [peroxisome]. MAR01283, no gene assigned. Closed in the default model.
- (R)-mevalonate [cytosol] -> (R)-mevalonate [peroxisome]. MAR01443, encoded by SLC16A1. PMID 17180682. Closed in the default model.
- estrone-2,3-quinone [cytosol] <-> estrone-2,3-quinone [peroxisome]. MAR02067, no gene assigned.
- estrone-3,4-quinone [cytosol] <-> estrone-3,4-quinone [peroxisome]. MAR02082, no gene assigned.
- 17beta-estradiol-3,4-quinone [cytosol] <-> 17beta-estradiol-3,4-quinone [peroxisome]. MAR02093, no gene assigned.
- 17beta-estradiol-2,3-quinone [cytosol] <-> 17beta-estradiol-2,3-quinone [peroxisome]. MAR02104, no gene assigned.
- (6Z,9Z,12Z,15Z,18Z)-tetracosapentaenoyl-CoA [cytosol] <-> (6Z,9Z,12Z,15Z,18Z)-tetracosapentaenoyl-CoA [peroxisome]. MAR02407, encoded by ABCD1.
- (6Z,9Z,12Z,15Z,18Z,21Z)-tetracosahexaenoyl-CoA [cytosol] <-> (6Z,9Z,12Z,15Z,18Z,21Z)-tetracosahexaenoyl-CoA [peroxisome]. MAR02509, encoded by ABCD1.
- 5-oxo-EPE [cytosol] <-> 5-oxo-EPE [peroxisome]. MAR02547, no gene assigned.
- ATP [cytosol] + H2O [cytosol] + propanoyl-CoA [cytosol] -> ADP [cytosol] + H+ [cytosol] + Pi [cytosol] + propanoyl-CoA [peroxisome]. MAR03008, encoded by IDH3G or PDZD4 or ABCD1 or SLC6A8 or PNCK or DUSP9 or SSR4 or SRPK3 or BCAP31 or PLXNB3 or L1CAM. PMID 18619829. Closed in the default model.
- (13Z)-eicosenoyl-CoA [cytosol] + ATP [cytosol] + H2O [cytosol] -> (13Z)-eicosenoyl-CoA [peroxisome] + ADP [cytosol] + H+ [cytosol] + Pi [cytosol]. MAR03017, encoded by IDH3G or PDZD4 or ABCD1 or SLC6A8 or PNCK or DUSP9 or SSR4 or SRPK3 or BCAP31 or PLXNB3 or L1CAM. PMID 18619829.
- tricosanoyl-CoA [cytosol] <-> tricosanoyl-CoA [peroxisome]. MAR03018, encoded by ABCD1.
- (15Z)-tetracosenoyl-CoA [cytosol] -> (15Z)-tetracosenoyl-CoA [peroxisome]. MAR03020, encoded by ABCD1.
- 12,15,18,21-tetracosatetraenoyl-CoA [cytosol] <-> 12,15,18,21-tetracosatetraenoyl-CoA [peroxisome]. MAR03021, encoded by ABCD1.
- hexacosanoyl-CoA [cytosol] <-> hexacosanoyl-CoA [peroxisome]. MAR03022, encoded by ABCD1. PMID 18757502.
- hexacosenoyl-CoA [cytosol] -> hexacosenoyl-CoA [peroxisome]. MAR03023, encoded by ABCD1.
- (9Z,12Z,15Z,18Z,21Z)-tetracosapentaenoyl-CoA [cytosol] <-> (9Z,12Z,15Z,18Z,21Z)-tetracosapentaenoyl-CoA [peroxisome]. MAR03024, encoded by ABCD1.
- (9Z,12Z,15Z,18Z)-tetracosatetraenoyl-CoA [cytosol] <-> (9Z,12Z,15Z,18Z)-tetracosatetraenoyl-CoA [peroxisome]. MAR03025, encoded by ABCD1.
- AMP [peroxisome] + ATP [cytosol] -> AMP [cytosol] + ATP [peroxisome]. MAR03473, encoded by SLC25A17. PMID 16756494, 9874197, 12445829, 14598172, 18406340, 9759482.
- H2O2 [cytosol] -> H2O2 [peroxisome]. MAR03947, no gene assigned. Closed in the default model.
- isopentenyl-pPP [cytosol] <-> isopentenyl-pPP [peroxisome]. MAR03948, no gene assigned.
- hydroxypyruvate [cytosol] -> hydroxypyruvate [peroxisome]. MAR04469, no gene assigned. Closed in the default model.
- H2O [cytosol] -> H2O [peroxisome]. MAR04890, no gene assigned. PMID 3888072, 4684694. Closed in the default model.
- O2 [cytosol] <-> O2 [peroxisome]. MAR04900, no gene assigned.
- ADP [cytosol] + ATP [peroxisome] <-> ADP [peroxisome] + ATP [cytosol]. MAR04908, encoded by NME1-NME2 or NME3 or NME4 or NME5 or NME7 or AK9 or NME6 or NME1 or NME2. PMID 1459, 18406340, 8132483, 14598172.
- CoA [cytosol] -> CoA [peroxisome]. MAR04915, no gene assigned. PMID 14598172. Closed in the default model.
- CO2 [cytosol] <-> CO2 [peroxisome]. MAR04924, no gene assigned. PMID 3888072, 911815.
- formyl-CoA [cytosol] <-> formyl-CoA [peroxisome]. MAR04945, no gene assigned. PMID 11300510, 16171773, 18288723, 3768436, 911815.
- H+ [cytosol] + Pi [cytosol] <-> H+ [peroxisome] + Pi [peroxisome]. MAR05344, no gene assigned. PMID 8691743.
- PPi [cytosol] <-> PPi [peroxisome]. MAR05346, no gene assigned. PMID 3031070, 6253473.
- propanoyl-CoA [cytosol] -> propanoyl-CoA [peroxisome]. MAR05362, no gene assigned. Closed in the default model.
- Na+ [cytosol] <-> Na+ [peroxisome]. MAR05453, no gene assigned.
- acylglycerone-phosphate [cytosol] <-> acylglycerone-phosphate [peroxisome]. MAR07590, no gene assigned.
- alkyl-glycerone-3-phosphate [cytosol] <-> alkyl-glycerone-3-phosphate [peroxisome]. MAR07596, no gene assigned.
- glyoxalate [cytosol] -> glyoxalate [peroxisome]. MAR07707, no gene assigned. Closed in the default model.
- NAD+ [peroxisome] -> NAD+ [cytosol]. MAR07771, no gene assigned. Closed in the default model.
- NADH [cytosol] -> NADH [peroxisome]. MAR07775, no gene assigned. Closed in the default model.
- NADP+ [peroxisome] -> NADP+ [cytosol]. MAR07777, no gene assigned.
- NADPH [cytosol] -> NADPH [peroxisome]. MAR07779, no gene assigned.
- ADP [cytosol] -> ADP [peroxisome]. MAR07782, no gene assigned. Closed in the default model.
- AMP [cytosol] -> AMP [peroxisome]. MAR07783, no gene assigned. Closed in the default model.
- ATP [cytosol] -> ATP [peroxisome]. MAR07785, no gene assigned. Closed in the default model.
- FADH2 [cytosol] -> FADH2 [peroxisome]. MAR07788, no gene assigned. Closed in the default model.
- FAD [cytosol] -> FAD [peroxisome]. MAR07790, no gene assigned. Closed in the default model.
- 1-piperideine-6-carboxylate [cytosol] <-> 1-piperideine-6-carboxylate [peroxisome]. MAR08020, no gene assigned.
- acetaldehyde [cytosol] <-> acetaldehyde [peroxisome]. MAR08359, no gene assigned.
- O2- [cytosol] <-> O2- [peroxisome]. MAR08414, no gene assigned.
- hypoxanthine [cytosol] -> hypoxanthine [peroxisome]. MAR08754, no gene assigned. Closed in the default model.
- ethanol [cytosol] <-> ethanol [peroxisome]. MAR08756, no gene assigned.
- urate [peroxisome] -> urate [cytosol]. MAR08860, no gene assigned. Closed in the default model.
- NH3 [cytosol] <-> NH3 [peroxisome]. MAR08926, no gene assigned.
- D-arginine [cytosol] <-> D-arginine [peroxisome]. MAR09181, no gene assigned.
- OAA [peroxisome] <-> OAA [cytosol]. MAR09680, no gene assigned.
- H+ [cytosol] + OAA [cytosol] -> H+ [extracellular] + OAA [extracellular]. Transport of Oxaloacetate, Proton Symport, no gene assigned. PMID 10722937. Closed in the default model.
- acetyl-CoA [cytosol] <-> acetyl-CoA [nucleus]. MAR01090, no gene assigned.
- H+ [cytosol] <-> H+ [nucleus]. MAR01095, no gene assigned.
- deamido-NAD [cytosol] <-> deamido-NAD [nucleus]. MAR04274, no gene assigned.
- NH3 [cytosol] <-> NH3 [nucleus]. MAR04277, no gene assigned.
- CMP-N-acetylneuraminate [cytosol] <-> CMP-N-acetylneuraminate [nucleus]. MAR04535, encoded by SLC35A1.
- H2O [cytosol] <-> H2O [nucleus]. MAR04893, no gene assigned.
- O2 [cytosol] <-> O2 [nucleus]. MAR04904, no gene assigned.
- CoA [cytosol] <-> CoA [nucleus]. MAR04916, no gene assigned. PMID 14598172.
- PPi [cytosol] <-> PPi [nucleus]. MAR05422, no gene assigned.
- CTP [cytosol] <-> CTP [nucleus]. MAR05423, no gene assigned.
- thioredoxin [cytosol] <-> thioredoxin [nucleus]. MAR06617, no gene assigned.
- oxidized thioredoxin [cytosol] <-> oxidized thioredoxin [nucleus]. MAR06619, no gene assigned.
- 5-pp-inspP5 [cytosol] -> 5-pp-inspP5 [nucleus]. MAR07653, no gene assigned. Closed in the default model.
- biocytin [cytosol] <-> biocytin [nucleus]. MAR07664, no gene assigned.
- AMP [cytosol] <-> AMP [nucleus]. MAR07712, no gene assigned.
- H2O2 [cytosol] <-> H2O2 [nucleus]. MAR07763, no gene assigned.
- Pi [cytosol] <-> Pi [nucleus]. MAR07764, no gene assigned.
- SAM [cytosol] <-> SAM [nucleus]. MAR07765, no gene assigned.
- SAH [cytosol] <-> SAH [nucleus]. MAR07767, no gene assigned.
- NAD+ [cytosol] <-> NAD+ [nucleus]. MAR07773, no gene assigned.
- ATP [cytosol] <-> ATP [nucleus]. MAR07786, no gene assigned.
- GTP [cytosol] <-> GTP [nucleus]. MAR07792, no gene assigned.
- ITP [cytosol] -> ITP [nucleus]. MAR07795, no gene assigned. Closed in the default model.
- UTP [cytosol] <-> UTP [nucleus]. MAR07796, encoded by (NUP160 and NUP133 and NUP37 and NUP98 and NUP107 and NUP43 and NUP85) or NUP50 or NUP188 or NUP93 or NUP88 or NUP155 or NUP153 or NUP214 or NUP210 or NUP42 or NUP54 or NUP58 or NUP210L or RANBP2 or NUP205 or NUP35 or NUP62CL or NUP62 or LENG9.
- dITP [cytosol] -> dITP [nucleus]. MAR07855, no gene assigned. Closed in the default model.
- dTTP [cytosol] -> dTTP [nucleus]. MAR07857, no gene assigned. Closed in the default model.
- dCTP [cytosol] <-> dCTP [nucleus]. MAR07860, no gene assigned.
- dIDP [cytosol] -> dIDP [nucleus]. MAR07877, no gene assigned. Closed in the default model.
- [protein]-N6,N6,N6-trimethyl-L-lysine [nucleus] -> [protein]-N6,N6,N6-trimethyl-L-lysine [endoplasmic reticulum]. MAR08028, no gene assigned.
- cGMP [cytosol] -> cGMP [nucleus]. MAR08082, no gene assigned. Closed in the default model.
- O2- [cytosol] <-> O2- [nucleus]. MAR08412, no gene assigned.
- DNA [cytosol] <-> DNA [nucleus]. MAR08639, encoded by NUP160 and TPR and NDC1 and NUP133 and NUP37 and SEH1L and NUP50 and AAAS and NUP188 and RAE1 and NUP93 and NUP88 and NUP98 and NUP107 and NUP155 and GLE1 and NUP43 and NUP153 and NUP85 and NUP214 and NUP210 and NUP42 and NUP54 and NUP58 and RANBP2 and AHCTF1 and NUP205 and SEC13 and DDX19B and NUP35 and POM121 and NUP62.
- nicotinamide D-ribonucleotide [cytosol] <-> nicotinamide D-ribonucleotide [nucleus]. MAR08789, no gene assigned.
- phosphatidylinositol-4,5-bisphosphate [cytosol] <-> phosphatidylinositol-4,5-bisphosphate [nucleus]. MAR08837, no gene assigned.
- 1-phosphatidyl-1D-myo-inositol-4-phosphate [cytosol] <-> 1-phosphatidyl-1D-myo-inositol-4-phosphate [nucleus]. MAR08838, no gene assigned.
- 1D-myo-inositol-1,3,4,5,6-pentakisphosphate [cytosol] <-> 1D-myo-inositol-1,3,4,5,6-pentakisphosphate [nucleus]. MAR08839, no gene assigned.
- 1D-myo-inositol-1,3,4,6-tetrakisphosphate [cytosol] <-> 1D-myo-inositol-1,3,4,6-tetrakisphosphate [nucleus]. MAR08840, no gene assigned.
- 1D-myo-inositol-1,4-bisphosphate [cytosol] <-> 1D-myo-inositol-1,4-bisphosphate [nucleus]. MAR08841, no gene assigned.
- inositol-1-phosphate [cytosol] <-> inositol-1-phosphate [nucleus]. MAR08842, no gene assigned.
- myo-inositol-hexakisphosphate [cytosol] -> myo-inositol-hexakisphosphate [nucleus]. MAR08843, no gene assigned. Closed in the default model.
- 1D-myo-inositol-bisdiphosphate-tetrakisphosphate [cytosol] -> 1D-myo-inositol-bisdiphosphate-tetrakisphosphate [nucleus]. MAR08844, no gene assigned. Closed in the default model.
- triphosphate [cytosol] <-> triphosphate [nucleus]. MAR08845, no gene assigned.
- IDP [cytosol] -> IDP [nucleus]. MAR08909, no gene assigned. Closed in the default model.
- tetrahydrobiopterin [nucleus] <-> tetrahydrobiopterin [cytosol]. MAR09673, no gene assigned.
- tetrahydrobiopterin [cytosol] <-> tetrahydrobiopterin [extracellular]. Transport of 5,6,7,8-Tetrahydrobiopterin, no gene assigned. PMID 24870542.
- 1,2-diacylglycerol-LD-TAG pool [nucleus] -> 1,2-diacylglycerol-LD-TAG pool [cytosol]. MAR09674, no gene assigned.
- 1,2-diacylglycerol-LD-TAG pool [extracellular] <-> 1,2-diacylglycerol-LD-TAG pool [cytosol]. Diacylglycerol Transport (EC 2.7.1.107), no gene assigned.
- D-galactosyl-N-acylsphingosine [cytosol] <-> D-galactosyl-N-acylsphingosine [lysosome]. MAR00791, no gene assigned.
- SM pool [cytosol] <-> SM pool [lysosome]. MAR00796, no gene assigned.
- SM pool [lysosome] -> SM pool [endoplasmic reticulum]. MAR05249, no gene assigned. Closed in the default model.
- sphingosine [cytosol] <-> sphingosine [lysosome]. MAR00798, no gene assigned.
- globotriaosylceramide [cytosol] <-> globotriaosylceramide [lysosome]. MAR00802, no gene assigned.
- GM1 [cytosol] -> GM1 [lysosome]. MAR00831, no gene assigned. Closed in the default model.